1260223.3 (emmamglass/PATHGENN): Selenocompound metabolism
Organism: Chlamydia trachomatis IU888
4 reactions and 7 genes.
The model file names no subsystems; reactions are grouped by the subsystem or pathway that their identifiers have in BiGG, VMH, KEGG or MetaCyc, so a group may be only a fragment of its pathway.
Identifiers like daa:AKL17_2636 are KEGG genes, often of other species, which seem to stand in for this genome's matching genes.

reaction | equation | compartment | EC | gene rule | PMID
rxn16206_c: 5-methyltetrahydropteroyltri-L-glutamate:L-selenohomocysteine Se-methyltransferase | 5-Methyltetrahydropteroyltri-L-glutamate + Selenohomocysteine <-> Tetrahydropteroyltri-L-glutamate + Selenomethionine | cytosol | 2.1.1.13, 2.1.1.14 | daa:AKL17_2636 | -
rxn23129_c: ATP:selenate adenylyltransferase | Selenate + ATP <-> PPi + Adenylylselenate | cytosol | 2.7.7.4 | mes:Meso_0834 or rpe:RPE_1761 or ssam:E3D00_04020 or nmv:NITMOv2_0338 | -
rxn32752_c: Hydrogen selenide:NADP+ oxidoreductase | Selenite + 3 NADPH + 4 H+ <-> Selenide + 3 H2O + 3 NADP | cytosol | 1.8.1.-, 1.8.1.9 | cto:CTL2C_606 or rha:RHA1_ro08878 | -
rxn16213_c: methaneselenol:NADP+ oxidoreductase | Methylselenic acid + 2 NADPH + 3 H+ <-> Methaneselenol + 2 H2O + 2 NADP | cytosol | 1.8.1.9 | cto:CTL2C_606 or rha:RHA1_ro08878 | -